# Metabolic pathways - Gordonia mangrovi (part 5 of 9)
KEGG pathway gmg01100
Organism: Gordonia mangrovi (Prokaryotes > Bacteria > Actinomycetota > Gordonia)
The steps and any description are KEGG's general ones. This genome's genes are matched to them by orthology.

Betaine degradation, bacteria, betaine => pyruvate (module M00975, partly present):
Step 1: Betaine <=> N,N-Dimethylglycine. Betaine + NADH + H+ + Oxygen <=> N,N-Dimethylglycine + NAD+ + Formaldehyde + H2O (R13016, EC 1.14.13.251). Catalysed by glycine betaine monooxygenase A: NWF22_07005, NWF22_10530; glycine betaine monooxygenase B: NWF22_07000, NWF22_10525.
Step 2: N,N-Dimethylglycine <=> Sarcosine. N,N-Dimethylglycine + Tetrahydrofolate + Oxygen <=> Sarcosine + 5,10-Methylenetetrahydrofolate + Hydrogen peroxide (R01564, EC 1.5.3.10). Catalysed by dimethylglycine oxidase: NWF22_10500.
Step 3: Sarcosine <=> Glycine. Sarcosine + H2O + Oxygen <=> Glycine + Formaldehyde + Hydrogen peroxide (R00610, EC 1.5.3.1). Catalysed by sarcosine oxidase, subunit alpha: NWF22_10515; sarcosine oxidase, subunit beta: NWF22_10520. Alternatively: Sarcosine + Tetrahydrofolate + Oxygen <=> Glycine + 5,10-Methylenetetrahydrofolate + Hydrogen peroxide (R12967, EC 1.5.3.24). Catalysed by sarcosine oxidase, subunit alpha: NWF22_10515; sarcosine oxidase, subunit beta: NWF22_10520.
Step 4: Glycine <=> L-Serine. 5,10-Methylenetetrahydrofolate + Glycine + H2O <=> Tetrahydrofolate + L-Serine (R00945, EC 2.1.2.1). Catalysed by glycine hydroxymethyltransferase: NWF22_18645, NWF22_19620.
Step 5: L-Serine <=> Pyruvate. L-Serine <=> Pyruvate + Ammonia (R00220, EC 4.3.1.19). Catalysed by threonine dehydratase: ilvA (NWF22_18470), NWF22_18950, ilvA (NWF22_24440).

Thiamine biosynthesis, prokaryotes, AIR (+ DXP/glycine) => TMP/TPP (module M00895, partly present):
Step 1: Sulfur-carrier protein <=> Adenylyl-[sulfur-carrier protein]. Reaction R07459. No gene is listed for this step.
Step 2: Adenylyl-[sulfur-carrier protein] <=> Thiocarboxy-[sulfur-carrier protein]. Reaction R07461. No gene is listed for this step.
Step 3: New starting compound: Glycine <=> Iminoglycine. Glycine + Oxygen <=> Iminoglycine + Hydrogen peroxide (R07463, EC 1.4.3.19). Catalysed by glycine oxidase: thiO (NWF22_07860).
Step 4: 1-Deoxy-D-xylulose 5-phosphate + Iminoglycine + Thiocarboxy-[sulfur-carrier protein] <=> 2-[(2R,5Z)-2-Carboxy-4-methylthiazol-5(2H)-ylidene]ethyl phosphate. 1-Deoxy-D-xylulose 5-phosphate + Iminoglycine + Thiocarboxy-[sulfur-carrier protein] <=> 2-[(2R,5Z)-2-Carboxy-4-methylthiazol-5(2H)-ylidene]ethyl phosphate + Sulfur-carrier protein + 2 H2O (R10247, EC 2.8.1.10). Catalysed by thiazole synthase: NWF22_07850.
Step 5: 2-[(2R,5Z)-2-Carboxy-4-methylthiazol-5(2H)-ylidene]ethyl phosphate <=> 2-(2-Carboxy-4-methylthiazol-5-yl)ethyl phosphate. Reaction R09977. No gene is listed for this step.
Step 6: New starting compound: Aminoimidazole ribotide <=> 4-Amino-2-methyl-5-(phosphooxymethyl)pyrimidine. Aminoimidazole ribotide + S-Adenosyl-L-methionine <=> 4-Amino-2-methyl-5-(phosphooxymethyl)pyrimidine + 5'-Deoxyadenosine + L-Methionine + Formate + CO (R03472, EC 4.1.99.17). Catalysed by phosphomethylpyrimidine synthase: thiC (NWF22_13230).
Step 7: 4-Amino-2-methyl-5-(phosphooxymethyl)pyrimidine <=> 4-Amino-5-hydroxymethyl-2-methylpyrimidine diphosphate. ATP + 4-Amino-2-methyl-5-(phosphooxymethyl)pyrimidine <=> ADP + 4-Amino-5-hydroxymethyl-2-methylpyrimidine diphosphate (R04509, EC 2.7.4.7). Catalysed by hydroxymethylpyrimidine/phosphomethylpyrimidine kinase: thiD (NWF22_13225).
Step 8: 4-Amino-5-hydroxymethyl-2-methylpyrimidine diphosphate + 2-(2-Carboxy-4-methylthiazol-5-yl)ethyl phosphate <=> Thiamin monophosphate. 4-Amino-5-hydroxymethyl-2-methylpyrimidine diphosphate + 2-(2-Carboxy-4-methylthiazol-5-yl)ethyl phosphate <=> Thiamin monophosphate + Diphosphate + CO2 (R10712, EC 2.5.1.3). Catalysed by thiamine-phosphate pyrophosphorylase: thiE (NWF22_07865).
Step 9: Thiamin monophosphate <=> Thiamin diphosphate. ATP + Thiamin monophosphate <=> ADP + Thiamin diphosphate (R00617, EC 2.7.4.16). Catalysed by thiamine-monophosphate kinase: thiL (NWF22_01040).

Methylcitrate cycle (module M00982, partly present):
Step 1: Oxaloacetate + Propanoyl-CoA <=> 2-Methylcitrate. Reaction R00931. No gene is listed for this step.
Step 2: 2-Methylcitrate <=> 2-Methyl-trans-aconitate. Reaction R11263. No gene is listed for this step.
Step 3: 2-Methyl-trans-aconitate <=> (Z)-But-2-ene-1,2,3-tricarboxylate. Reaction R11264. No gene is listed for this step.
Step 4: (Z)-But-2-ene-1,2,3-tricarboxylate <=> (2S,3R)-3-Hydroxybutane-1,2,3-tricarboxylate. (2S,3R)-3-Hydroxybutane-1,2,3-tricarboxylate <=> (Z)-But-2-ene-1,2,3-tricarboxylate + H2O (R04425, EC 4.2.1.99). Catalysed by aconitate hydratase A / 2-methylisocitrate dehydratase: NWF22_11490, NWF22_22100.
Step 5: (2S,3R)-3-Hydroxybutane-1,2,3-tricarboxylate <=> Succinate. (2S,3R)-3-Hydroxybutane-1,2,3-tricarboxylate <=> Pyruvate + Succinate (R00409, EC 4.1.3.30). Catalysed by isocitrate/methylisocitrate lyase: aceA.
Step 6: Succinate <=> Fumarate. Reaction R02164 (sdhA, NWF22_24080, NWF22_19040, NWF22_24075, sdhC, NWF22_19050), as in step 8 of module M00009.
Step 7: Fumarate <=> (S)-Malate. Reaction R01082 (NWF22_18680, NWF22_18670), as in step 9 of module M00009.
Step 8: (S)-Malate <=> Oxaloacetate. Reaction R00342 (NWF22_23460), as in step 10 of module M00009. Alternatively: Reaction R00361 (mqo), as in step 10 of module M00009.

Leucine degradation, leucine => acetoacetate + acetyl-CoA (module M00036, partly present):
Step 1: L-Leucine <=> 4-Methyl-2-oxopentanoate. L-Leucine + 2-Oxoglutarate <=> 4-Methyl-2-oxopentanoate + L-Glutamate (R01090, EC 2.6.1.42). Catalysed by branched-chain amino acid aminotransferase: NWF22_00395.
Step 2: 4-Methyl-2-oxopentanoate + Enzyme N6-(lipoyl)lysine => [Dihydrolipoyllysine-residue (2-methylpropanoyl)transferase] S-(3-methylbutanoyl)dihydrolipoyllysine. Reaction R07601 then R07602. No gene is listed for this step.
Step 3: [Dihydrolipoyllysine-residue (2-methylpropanoyl)transferase] S-(3-methylbutanoyl)dihydrolipoyllysine <=> 3-Methylbutanoyl-CoA + Enzyme N6-(dihydrolipoyl)lysine. Reaction R04097. No gene is listed for this step.
Step 4: Enzyme N6-(dihydrolipoyl)lysine <=> Enzyme N6-(lipoyl)lysine. Reaction R07618 (lpdA), as in step 6 of module M00009.
Step 5: From the product of step 3: 3-Methylbutanoyl-CoA <=> 3-Methylcrotonyl-CoA. 3-Methylbutanoyl-CoA + FAD <=> 3-Methylcrotonyl-CoA + FADH2 (R04095, EC 1.3.8.7). Catalysed by acyl-CoA dehydrogenase: NWF22_02160, NWF22_03735, NWF22_08900, NWF22_09880, NWF22_10260, NWF22_11940, NWF22_12635, NWF22_14570, NWF22_14830, NWF22_15170, NWF22_16630, NWF22_16920, NWF22_22630.
Step 6: 3-Methylcrotonyl-CoA <=> 3-Methylglutaconyl-CoA. ATP + 3-Methylcrotonyl-CoA + HCO3- <=> ADP + Orthophosphate + 3-Methylglutaconyl-CoA (R04138, EC 6.4.1.4). Catalysed by 3-methylcrotonyl-CoA carboxylase alpha subunit: NWF22_17625; 3-methylcrotonyl-CoA carboxylase beta subunit: NWF22_17620.
Step 7: 3-Methylglutaconyl-CoA <=> (S)-3-Hydroxy-3-methylglutaryl-CoA. Reaction R02085. No gene is listed for this step.
Step 8: (S)-3-Hydroxy-3-methylglutaryl-CoA <=> Acetoacetate. (S)-3-Hydroxy-3-methylglutaryl-CoA <=> Acetyl-CoA + Acetoacetate (R01360, EC 4.1.3.4). Catalysed by hydroxymethylglutaryl-CoA lyase: NWF22_08635.

Purine degradation, xanthine => urea (module M00546, partly present):
Step 1: Xanthine <=> Urate. Reaction R02103 or R02107. No gene is listed for this step.
Step 2: Urate <=> 5-Hydroxyisourate. Urate + NADH + H+ + Oxygen <=> 5-Hydroxyisourate + NAD+ + H2O (R09514, EC 1.14.13.113). Catalysed by FAD-dependent urate hydroxylase: hpxO (NWF22_01460).
Step 3: 5-Hydroxyisourate <=> 5-Hydroxy-2-oxo-4-ureido-2,5-dihydro-1H-imidazole-5-carboxylate. 5-Hydroxyisourate + H2O <=> 5-Hydroxy-2-oxo-4-ureido-2,5-dihydro-1H-imidazole-5-carboxylate (R06601, EC 3.5.2.17). Catalysed by 5-hydroxyisourate hydrolase: uraH (NWF22_19235).
Step 4: 5-Hydroxy-2-oxo-4-ureido-2,5-dihydro-1H-imidazole-5-carboxylate <=> (S)-Allantoin. 5-Hydroxy-2-oxo-4-ureido-2,5-dihydro-1H-imidazole-5-carboxylate <=> (S)-Allantoin + CO2 (R06604, EC 4.1.1.97). Catalysed by 2-oxo-4-hydroxy-4-carboxy-5-ureidoimidazoline decarboxylase: uraD (NWF22_19240).
Step 5: (S)-Allantoin <=> Allantoate. (S)-Allantoin + H2O <=> Allantoate (R02425, EC 3.5.2.5). Catalysed by allantoinase: puuE (NWF22_20660).
Step 6: Allantoate <=> Urea. Allantoate + H2O <=> (S)-Ureidoglycolate + Urea (R02422, EC 3.5.3.4). Catalysed by allantoicase: alc (NWF22_06595).

Trehalose biosynthesis, D-glucose-1P => trehalose (module M00565, partly present):
Step 1: D-Glucose 1-phosphate <=> ADP-glucose. Reaction R00948 (glgC), as in step 3 of module M00854.
Step 2: ADP-glucose <=> Amylose. Reaction R02421. No gene is listed for this step.
Step 3: Amylose <=> Starch. Reaction R02110 (glgB, NWF22_01325), as in step 5 of module M00854.
Step 4: Starch <=> Maltodextrin. Starch + n H2O <=> (n+1) Maltodextrin (R11261, EC 3.2.1.68). Catalysed by isoamylase: glgX (NWF22_21490), glgX (NWF22_24380).
Step 5: Maltodextrin <=> 1-alpha-D-[(1->4)-alpha-D-Glucosyl](n-1)-alpha-D-glucopyranoside (R01824, EC 5.4.99.15). Catalysed by (1->4)-alpha-D-glucan 1-alpha-D-glucosylmutase: treY (NWF22_24385).
Step 6: 1-alpha-D-[(1->4)-alpha-D-Glucosyl](n-1)-alpha-D-glucopyranoside <=> alpha,alpha-Trehalose. 1-alpha-D-[(1->4)-alpha-D-Glucosyl](n-1)-alpha-D-glucopyranoside + H2O <=> alpha,alpha-Trehalose + Maltodextrin (R11256, EC 3.2.1.141). Catalysed by maltooligosyltrehalose trehalohydrolase: treZ (NWF22_24435).

Pantothenate biosynthesis, valine/L-aspartate => pantothenate (module M00119, partly present):
Step 1: L-Valine <=> 3-Methyl-2-oxobutanoic acid. Reaction R01214 (NWF22_00395), as in step 5 of module M00019.
Step 2: 3-Methyl-2-oxobutanoic acid <=> 2-Dehydropantoate. 5,10-Methylenetetrahydrofolate + 3-Methyl-2-oxobutanoic acid + H2O <=> Tetrahydrofolate + 2-Dehydropantoate (R01226, EC 2.1.2.11). Catalysed by 3-methyl-2-oxobutanoate hydroxymethyltransferase: panB (NWF22_00480).
Step 3: 2-Dehydropantoate <=> (R)-Pantoate. Reaction R02472. No gene is listed for this step.
Step 4: New starting compound: L-Aspartate <=> beta-Alanine. L-Aspartate <=> beta-Alanine + CO2 (R00489, EC 4.1.1.11, 4.1.1.15). Catalysed by aspartate 1-decarboxylase: NWF22_06505; glutamate decarboxylase: NWF22_02095.
Step 5: (R)-Pantoate + beta-Alanine <=> Pantothenate. ATP + (R)-Pantoate + beta-Alanine <=> AMP + Diphosphate + Pantothenate (R02473, EC 6.3.2.1). Catalysed by pantoate--beta-alanine ligase: panC (NWF22_06510).

Benzoate degradation, benzoate => catechol / methylbenzoate => methylcatechol (module M00551, partly present):
Step 1: Benzoate <=> (1R,6S)-1,6-Dihydroxycyclohexa-2,4-diene-1-carboxylate. Benzoate + NADH + H+ + Oxygen <=> (1R,6S)-1,6-Dihydroxycyclohexa-2,4-diene-1-carboxylate + NAD+ (R05621, EC 1.14.12.10). Catalysed by benzoate/toluate 1,2-dioxygenase subunit alpha: benA (NWF22_17225); benzoate/toluate 1,2-dioxygenase subunit beta: benB (NWF22_17220); benzoate/toluate 1,2-dioxygenase reductase component: benC (NWF22_17215).
Step 2: (1R,6S)-1,6-Dihydroxycyclohexa-2,4-diene-1-carboxylate <=> Catechol. Reaction R00813. No gene is listed for this step.
Step 3: New starting compound: Toluate <=> cis-1,2-Dihydroxy-4-methylcyclohexa-3,5-diene-1-carboxylate. Toluate + Oxygen + NADH + H+ <=> cis-1,2-Dihydroxy-4-methylcyclohexa-3,5-diene-1-carboxylate + NAD+ (R05290, EC 1.14.12.-). Catalysed by benzoate/toluate 1,2-dioxygenase subunit alpha: benA; benzoate/toluate 1,2-dioxygenase subunit beta: benB; benzoate/toluate 1,2-dioxygenase reductase component: benC.
Step 4: cis-1,2-Dihydroxy-4-methylcyclohexa-3,5-diene-1-carboxylate <=> 4-Methylcatechol. Reaction R05292. No gene is listed for this step.
Step 5: New starting compound: o-Toluate <=> 1,2-Dihydroxy-6-methylcyclohexa-3,5-dienecarboxylate. o-Toluate + Oxygen + NADH + H+ <=> 1,2-Dihydroxy-6-methylcyclohexa-3,5-dienecarboxylate + NAD+ (R05428, EC 1.14.12.-). Catalysed by benzoate/toluate 1,2-dioxygenase subunit alpha: benA; benzoate/toluate 1,2-dioxygenase subunit beta: benB; benzoate/toluate 1,2-dioxygenase reductase component: benC.
Step 6: 1,2-Dihydroxy-6-methylcyclohexa-3,5-dienecarboxylate <=> 2,3-Dihydroxytoluene. Reaction R05314. No gene is listed for this step.
Step 7: New starting compound: m-Methylbenzoate <=> 1,6-Dihydroxy-5-methylcyclohexa-2,4-dienecarboxylate. m-Methylbenzoate + NADH + Oxygen + H+ <=> 1,6-Dihydroxy-5-methylcyclohexa-2,4-dienecarboxylate + NAD+ (R05665, EC 1.14.12.-). Catalysed by benzoate/toluate 1,2-dioxygenase subunit alpha: benA; benzoate/toluate 1,2-dioxygenase subunit beta: benB; benzoate/toluate 1,2-dioxygenase reductase component: benC.
Step 8: 1,6-Dihydroxy-5-methylcyclohexa-2,4-dienecarboxylate <=> 2,3-Dihydroxytoluene. Reaction R05309. No gene is listed for this step.

Molybdenum cofactor biosynthesis, GTP => molybdenum cofactor (module M00880, partly present):
Step 1: GTP <=> (8S)-3',8-Cyclo-7,8-dihydroguanosine 5'-triphosphate. GTP + S-Adenosyl-L-methionine + Reduced acceptor <=> (8S)-3',8-Cyclo-7,8-dihydroguanosine 5'-triphosphate + 5'-Deoxyadenosine + L-Methionine + Acceptor (R09394, EC 4.1.99.22). Catalysed by GTP 3',8-cyclase: moaA (NWF22_16860).
Step 2: (8S)-3',8-Cyclo-7,8-dihydroguanosine 5'-triphosphate <=> Precursor Z. (8S)-3',8-Cyclo-7,8-dihydroguanosine 5'-triphosphate + H2O <=> Precursor Z + Diphosphate (R11372, EC 4.6.1.17). Catalysed by cyclic pyranopterin monophosphate synthase: moaC (NWF22_16830).
Step 3: Precursor Z <=> Molybdopterin. Precursor Z + 2 Thiocarboxy-[sulfur-carrier protein] <=> Molybdopterin + 2 Sulfur-carrier protein (R09395, EC 2.8.1.12). Catalysed by molybdopterin synthase catalytic subunit: NWF22_16840.
Step 4: Molybdopterin <=> Adenylated molybdopterin. Reaction R09726. No gene is listed for this step.
Step 5: Adenylated molybdopterin <=> Molybdoenzyme molybdenum cofactor. Adenylated molybdopterin + Molybdate <=> Molybdoenzyme molybdenum cofactor + AMP + H2O (R09735, EC 2.10.1.1). Catalysed by molybdopterin molybdotransferase: NWF22_13690, NWF22_17850.

Adenine ribonucleotide degradation, AMP => Urate (module M00958, partly present):
Step 1: AMP <=> IMP. Reaction R00181. No gene is listed for this step.
Step 2: IMP <=> Inosine. IMP + H2O <=> Inosine + Orthophosphate (R01126, EC 3.1.3.5). Catalysed by 5'-nucleotidase: NWF22_13220.
Step 3: From the substrate of step 1: AMP <=> Adenosine. AMP + H2O <=> Adenosine + Orthophosphate (R00183, EC 3.1.3.5). Catalysed by 5'-nucleotidase: NWF22_13220.
Step 4: Adenosine <=> Inosine. Adenosine + H2O <=> Inosine + Ammonia (R01560, EC 3.5.4.4). Catalysed by adenosine deaminase: NWF22_19070; purine-nucleoside/S-methyl-5'-thioadenosine phosphorylase / adenosine deaminase: pgeF (NWF22_00100).
Step 5: Inosine <=> Hypoxanthine. Inosine + Orthophosphate <=> Hypoxanthine + alpha-D-Ribose 1-phosphate (R01863, EC 2.4.2.1). Catalysed by purine-nucleoside phosphorylase: NWF22_19105; purine-nucleoside/S-methyl-5'-thioadenosine phosphorylase / adenosine deaminase: pgeF.
Step 6: Hypoxanthine <=> Xanthine. Reaction R01768 or R01769. No gene is listed for this step.
Step 7: Xanthine <=> Urate. Reaction R02103 or R02107. No gene is listed for this step.

Phenylalanine biosynthesis, chorismate => phenylpyruvate => phenylalanine (module M00024, partly present):
Step 1: Chorismate <=> Prephenate (R01715, EC 5.4.99.5). Catalysed by chorismate mutase: NWF22_17395.
Step 2: Prephenate <=> Phenylpyruvate. Prephenate <=> Phenylpyruvate + H2O + CO2 (R01373, EC 4.2.1.51). Catalysed by prephenate dehydratase: pheA (NWF22_10765).
Step 3: Phenylpyruvate <=> L-Phenylalanine. L-Phenylalanine + 2-Oxoglutarate <=> Phenylpyruvate + L-Glutamate (R00694, EC 2.6.1.9). Catalysed by histidinol-phosphate aminotransferase: cobC, hisC, NWF22_17370, NWF22_24300.

Tyrosine biosynthesis, chorismate => HPP => tyrosine (module M00025, partly present):
Step 1: Chorismate <=> Prephenate. Reaction R01715 (NWF22_17395), as in step 1 of module M00024.
Step 2: Prephenate <=> 3-(4-Hydroxyphenyl)pyruvate. Prephenate + NAD+ <=> 3-(4-Hydroxyphenyl)pyruvate + CO2 + NADH + H+ (R01728, EC 1.3.1.12). Catalysed by prephenate dehydrogenase: NWF22_11290.
Step 3: 3-(4-Hydroxyphenyl)pyruvate <=> L-Tyrosine. L-Tyrosine + 2-Oxoglutarate <=> 3-(4-Hydroxyphenyl)pyruvate + L-Glutamate (R00734, EC 2.6.1.9). Catalysed by histidinol-phosphate aminotransferase: cobC, hisC, NWF22_17370, NWF22_24300.

Methionine degradation (module M00035, partly present):
Step 1: L-Methionine <=> S-Adenosyl-L-methionine. Orthophosphate + Diphosphate + S-Adenosyl-L-methionine <=> ATP + L-Methionine + H2O (R00177, EC 2.5.1.6). Catalysed by S-adenosylmethionine synthetase: metK (NWF22_21865).
Step 2: S-Adenosyl-L-methionine <=> S-Adenosyl-L-homocysteine. Reaction R04858. No gene is listed for this step.
Step 3: S-Adenosyl-L-homocysteine <=> L-Homocysteine. S-Adenosyl-L-homocysteine + H2O <=> Adenosine + L-Homocysteine (R00192, EC 3.13.2.1). Catalysed by adenosylhomocysteinase: ahcY (NWF22_02985).
Step 4: L-Serine + L-Homocysteine <=> L-Cystathionine. L-Serine + L-Homocysteine <=> L-Cystathionine + H2O (R01290, EC 4.2.1.22). Catalysed by cystathionine beta-synthase: NWF22_18460.

C1-unit interconversion, prokaryotes (module M00140, partly present):
Step 1: Tetrahydrofolate <=> 5,10-Methylenetetrahydrofolate. Reaction R00945 (NWF22_18645, NWF22_19620), as in step 4 of module M00975.
Step 2: 5,10-Methylenetetrahydrofolate <=> 5,10-Methenyltetrahydrofolate. 5,10-Methylenetetrahydrofolate + NADP+ <=> 5,10-Methenyltetrahydrofolate + NADPH (R01220, EC 1.5.1.5). Catalysed by methylenetetrahydrofolate dehydrogenase (NADP+) / methenyltetrahydrofolate cyclohydrolase: NWF22_18955.
Step 3: 5,10-Methenyltetrahydrofolate <=> 10-Formyltetrahydrofolate. 5,10-Methenyltetrahydrofolate + H2O <=> 10-Formyltetrahydrofolate + H+ (R01655, EC 3.5.4.9). Catalysed by methylenetetrahydrofolate dehydrogenase (NADP+) / methenyltetrahydrofolate cyclohydrolase: NWF22_18955.
Step 4: 10-Formyltetrahydrofolate <=> Tetrahydrofolate. Reaction R00943. No gene is listed for this step.

Isoleucine biosynthesis, pyruvate => 2-oxobutanoate (module M00535, partly present):
Step 1: Pyruvate <=> (R)-2-Methylmalate. Reaction R07399. No gene is listed for this step.
Step 2: (R)-2-Methylmalate <=> 2-Methylmaleate. (R)-2-Methylmalate <=> 2-Methylmaleate + H2O (R03896, EC 4.2.1.35). Catalysed by 3-isopropylmalate/(R)-2-methylmalate dehydratase large subunit: leuC; 3-isopropylmalate/(R)-2-methylmalate dehydratase small subunit: leuD.
Step 3: 2-Methylmaleate <=> D-erythro-3-Methylmalate. 2-Methylmaleate + H2O <=> D-erythro-3-Methylmalate (R03898, EC 4.2.1.35). Catalysed by 3-isopropylmalate/(R)-2-methylmalate dehydratase large subunit: leuC; 3-isopropylmalate/(R)-2-methylmalate dehydratase small subunit: leuD.
Step 4: D-erythro-3-Methylmalate <=> 2-Oxobutanoate. 2-Oxobutanoate + CO2 + NADH + H+ <=> D-erythro-3-Methylmalate + NAD+ (R00994, EC 1.1.1.85). Catalysed by 3-isopropylmalate dehydrogenase: NWF22_01140.

Catechol ortho-cleavage, catechol => 3-oxoadipate (module M00568, partly present):
Step 1: Catechol <=> cis,cis-Muconate. Catechol + Oxygen <=> cis,cis-Muconate (R00817, EC 1.13.11.1). Catalysed by catechol 1,2-dioxygenase: catA (NWF22_17245).
Step 2: cis,cis-Muconate <=> (S)-5-Oxo-2,5-dihydrofuran-2-acetate. Reaction R06989. No gene is listed for this step.
Step 3: (S)-5-Oxo-2,5-dihydrofuran-2-acetate <=> 2-Oxo-2,3-dihydrofuran-5-acetate (R06990, EC 5.3.3.4). Catalysed by muconolactone D-isomerase: catC (NWF22_17240).
Step 4: 2-Oxo-2,3-dihydrofuran-5-acetate <=> 3-Oxoadipate. 2-Oxo-2,3-dihydrofuran-5-acetate + H2O <=> 3-Oxoadipate (R02991, EC 3.1.1.24). Catalysed by 3-oxoadipate enol-lactonase: pcaD (NWF22_17190).

Guanine ribonucleotide degradation, GMP => Urate (module M00959, partly present):
Step 1: GMP <=> Guanosine. GMP + H2O <=> Guanosine + Orthophosphate (R01227, EC 3.1.3.5). Catalysed by 5'-nucleotidase: NWF22_13220.
Step 2: Guanosine <=> Guanine. Guanosine + Orthophosphate <=> Guanine + alpha-D-Ribose 1-phosphate (R02147, EC 2.4.2.1). Catalysed by purine-nucleoside phosphorylase: NWF22_19105; purine-nucleoside/S-methyl-5'-thioadenosine phosphorylase / adenosine deaminase: pgeF.
Step 3: Guanine <=> Xanthine. Guanine + H2O <=> Xanthine + Ammonia (R01676, EC 3.5.4.3). Catalysed by guanine deaminase: NWF22_07780.
Step 4: Xanthine <=> Urate. Reaction R02103 or R02107. No gene is listed for this step.

Thiamine salvage pathway, HMP/HET => TMP (module M00899, partly present):
Step 1: 5-(2-Hydroxyethyl)-4-methylthiazole <=> 4-Methyl-5-(2-phosphooxyethyl)thiazole. Reaction R04448. No gene is listed for this step.
Step 2: New starting compound: 4-Amino-5-hydroxymethyl-2-methylpyrimidine <=> 4-Amino-2-methyl-5-(phosphooxymethyl)pyrimidine. ATP + 4-Amino-5-hydroxymethyl-2-methylpyrimidine <=> ADP + 4-Amino-2-methyl-5-(phosphooxymethyl)pyrimidine (R03471, EC 2.7.1.49). Catalysed by hydroxymethylpyrimidine/phosphomethylpyrimidine kinase: thiD.
Step 3: 4-Amino-2-methyl-5-(phosphooxymethyl)pyrimidine <=> 4-Amino-5-hydroxymethyl-2-methylpyrimidine diphosphate. Reaction R04509 (thiD), as in step 7 of module M00895.
Step 4: 4-Amino-5-hydroxymethyl-2-methylpyrimidine diphosphate + 4-Methyl-5-(2-phosphooxyethyl)thiazole <=> Thiamin monophosphate. 4-Amino-5-hydroxymethyl-2-methylpyrimidine diphosphate + 4-Methyl-5-(2-phosphooxyethyl)thiazole <=> Diphosphate + Thiamin monophosphate (R03223, EC 2.5.1.3). Catalysed by thiamine-phosphate pyrophosphorylase: thiE.

GABA biosynthesis, eukaryotes, putrescine => GABA (module M00135, partly present):
Step 1: Putrescine <=> N-Acetylputrescine. Reaction R01156. No gene is listed for this step.
Step 2: N-Acetylputrescine <=> N4-Acetylaminobutanal. N-Acetylputrescine + H2O + Oxygen <=> N4-Acetylaminobutanal + Ammonia + Hydrogen peroxide (R04025, EC 1.4.3.4). Catalysed by monoamine oxidase: NWF22_20105.
Step 3: N4-Acetylaminobutanal <=> 4-Acetamidobutanoate. N4-Acetylaminobutanal + NAD+ + H2O <=> 4-Acetamidobutanoate + NADH + H+ (R05050, EC 1.2.1.3). Catalysed by aldehyde dehydrogenase (NAD+): NWF22_03815, NWF22_06200, NWF22_08915, NWF22_09090, NWF22_14520, NWF22_15035, NWF22_15495, NWF22_16660, NWF22_18325, NWF22_22750.
Step 4: 4-Acetamidobutanoate <=> 4-Aminobutanoate. Reaction R01987. No gene is listed for this step.

Toluene degradation, toluene => benzoate (module M00538, partly present):
Step 1: Toluene <=> Benzyl alcohol. Reaction R02550. No gene is listed for this step.
Step 2: Benzyl alcohol <=> Benzaldehyde. Benzyl alcohol + NAD+ <=> Benzaldehyde + NADH + H+ (R01763, EC 1.1.1.90). Catalysed by aryl-alcohol dehydrogenase: NWF22_01295, NWF22_15205.
Step 3: Benzaldehyde <=> Benzoate. Benzaldehyde + NAD+ + H2O <=> Benzoate + NADH + H+ (R01419, EC 1.2.1.28). Catalysed by benzaldehyde dehydrogenase (NAD): NWF22_15015.

Glycogen degradation, glycogen => glucose-6P (module M00855, partly present):
Step 1: Starch <=> D-Glucose 1-phosphate. Starch + Orthophosphate <=> Amylose + D-Glucose 1-phosphate (R02111, EC 2.4.1.1). Catalysed by glycogen phosphorylase: glgP (NWF22_22350); 4-alpha-glucanotransferase: malQ (NWF22_02480).
Step 2: D-Glucose 1-phosphate <=> D-Glucose 6-phosphate (R08639, EC 5.4.2.2). Catalysed by phosphoglucomutase: pgm.

Zeaxanthin biosynthesis, lycopene => beta-carotene => zeaxanthin (module M01045, partly present):
Step 1: Lycopene <=> gamma-Carotene (R05341, EC 5.5.1.19). Catalysed by lycopene beta-cyclase: NWF22_22070.
Step 2: gamma-Carotene <=> beta-Carotene (R03824, EC 5.5.1.19). Catalysed by lycopene beta-cyclase: NWF22_22070.
Step 3: beta-Carotene => beta-Cryptoxanthin. Reaction R07558. No gene is listed for this step.
Step 4: beta-Cryptoxanthin => Zeaxanthin. Reaction R07559. No gene is listed for this step.

Further reactions:
(25R)-3alpha,7alpha,12alpha-Trihydroxy-5beta-cholestan-26-oyl-CoA <=> (25S)-3alpha,7alpha,12alpha-Trihydroxy-5beta-cholestan-26-oyl-CoA (R08734, EC 5.1.99.4). Catalysed by alpha-methylacyl-CoA racemase: NWF22_03530, NWF22_14790, NWF22_15420, NWF22_16485, NWF22_20935.
(25R)-3alpha,7alpha-Dihydroxy-5beta-cholestanoyl-CoA <=> (25S)-3alpha,7alpha-Dihydroxy-5beta-cholestanoyl-CoA (R08739, EC 5.1.99.4). Catalysed by alpha-methylacyl-CoA racemase: NWF22_03530, NWF22_14790, NWF22_15420, NWF22_16485, NWF22_20935.
Obtusifoliol <=> 4alpha-Methyl-5alpha-ergosta-8,14,24(28)-trien-3beta-ol. Obtusifoliol + 3 [Reduced NADPH---hemoprotein reductase] + 3 Oxygen <=> 4alpha-Methyl-5alpha-ergosta-8,14,24(28)-trien-3beta-ol + Formate + 3 [Oxidized NADPH---hemoprotein reductase] + 4 H2O (R05731, EC 1.14.14.154). Catalysed by sterol 14alpha-demethylase: NWF22_03795.
3-Hydroxypropionyl-CoA <=> Propenoyl-CoA. 3-Hydroxypropionyl-CoA <=> Propenoyl-CoA + H2O (R03045, EC 4.2.1.17). Catalysed by enoyl-CoA hydratase: NWF22_01360, NWF22_15270; 3-hydroxyacyl-CoA dehydrogenase / enoyl-CoA hydratase / 3-hydroxybutyryl-CoA epimerase: NWF22_12740.
Propenoyl-CoA <=> Propanoyl-CoA. Propanoyl-CoA + NADP+ <=> Propenoyl-CoA + NADPH + H+ (R00919, EC 1.3.1.-). Catalysed by acrylyl-CoA reductase (NADPH): NWF22_11545.
2-Methylfumaryl-CoA <=> 3-Methylfumaryl-CoA (R09283, EC 5.4.1.3). Catalysed by 2-methylfumaryl-CoA isomerase: NWF22_16155.
Lanosterol <=> 4,4-Dimethyl-5alpha-cholesta-8,14,24-trien-3beta-ol. Lanosterol + 3 [Reduced NADPH---hemoprotein reductase] + 3 Oxygen <=> 4,4-Dimethyl-5alpha-cholesta-8,14,24-trien-3beta-ol + Formate + 3 [Oxidized NADPH---hemoprotein reductase] + 4 H2O (R05640, EC 1.14.14.154). Catalysed by sterol 14alpha-demethylase: NWF22_03795.
2-Hydroxymuconate <=> gamma-Oxalocrotonate (R03966, EC 5.3.2.6). Catalysed by 4-oxalocrotonate tautomerase: NWF22_24260.
2-Hydroxy-5-methyl-cis,cis-muconate <=> 2-Oxo-5-methyl-cis-muconate (R05389, EC 5.3.2.6). Catalysed by 4-oxalocrotonate tautomerase: NWF22_24260.
OPC8-CoA <=> trans-2-Enoyl-OPC8-CoA. OPC8-CoA + FAD <=> trans-2-Enoyl-OPC8-CoA + FADH2 (R07888, EC 1.3.3.6). Catalysed by acyl-CoA oxidase: NWF22_05685.
3-Oxo-OPC8-CoA <=> OPC6-CoA. OPC6-CoA + Acetyl-CoA <=> CoA + 3-Oxo-OPC8-CoA (R07891, EC 2.3.1.16). Catalysed by acetyl-CoA acyltransferase: NWF22_06370, NWF22_06460, NWF22_08880, NWF22_12180, NWF22_14680, NWF22_15405, NWF22_15425, NWF22_16110, NWF22_16455.
OPC6-CoA <=> trans-2-Enoyl-OPC6-CoA. OPC6-CoA + FAD <=> trans-2-Enoyl-OPC6-CoA + FADH2 (R07892, EC 1.3.3.6). Catalysed by acyl-CoA oxidase: NWF22_05685.
3-Oxo-OPC6-CoA <=> OPC4-CoA. OPC4-CoA + Acetyl-CoA <=> CoA + 3-Oxo-OPC6-CoA (R07895, EC 2.3.1.16). Catalysed by acetyl-CoA acyltransferase: NWF22_06370, NWF22_06460, NWF22_08880, NWF22_12180, NWF22_14680, NWF22_15405, NWF22_15425, NWF22_16110, NWF22_16455.
OPC4-CoA <=> trans-2-Enoyl-OPC4-CoA. OPC4-CoA + FAD <=> trans-2-Enoyl-OPC4-CoA + FADH2 (R07896, EC 1.3.3.6). Catalysed by acyl-CoA oxidase: NWF22_05685.
3-Oxo-OPC4-CoA <=> (+)-7-Isojasmonic acid CoA. (+)-7-Isojasmonic acid CoA + Acetyl-CoA <=> CoA + 3-Oxo-OPC4-CoA (R07899, EC 2.3.1.16). Catalysed by acetyl-CoA acyltransferase: NWF22_06370, NWF22_06460, NWF22_08880, NWF22_12180, NWF22_14680, NWF22_15405, NWF22_15425, NWF22_16110, NWF22_16455.
(2S)-Ethylmalonyl-CoA <=> (2R)-Ethylmalonyl-CoA (R09979, EC 5.1.99.1). Catalysed by methylmalonyl-CoA/ethylmalonyl-CoA epimerase: mce.
2-Oxoglutarate <=> L-Glutamate. L-Glutamate + NADP+ + H2O <=> 2-Oxoglutarate + Ammonia + NADPH + H+ (R00248, EC 1.4.1.13, 1.4.1.3). Catalysed by glutamate dehydrogenase (NAD(P)+): NWF22_14445; glutamate synthase (NADPH) large chain: gltB (NWF22_10540), gltB (NWF22_24225); glutamate synthase (NADPH) small chain: NWF22_10545, NWF22_24220.
D-Erythrose 4-phosphate + Glycerone phosphate <=> Sedoheptulose 1,7-bisphosphate. Sedoheptulose 1,7-bisphosphate <=> Glycerone phosphate + D-Erythrose 4-phosphate (R01829, EC 4.1.2.13). Catalysed by fructose-bisphosphate aldolase, class II: fbaA.
S-Adenosylmethioninamine <=> 5'-Methylthioadenosine. S-Adenosylmethioninamine + Putrescine <=> 5'-Methylthioadenosine + Spermidine (R01920, EC 2.5.1.16). Catalysed by spermidine synthase: NWF22_13780.
5'-Methylthioadenosine <=> S-Methyl-5-thio-D-ribose 1-phosphate. 5'-Methylthioadenosine + Orthophosphate <=> Adenine + S-Methyl-5-thio-D-ribose 1-phosphate (R01402, EC 2.4.2.28). Catalysed by 5'-methylthioadenosine phosphorylase: NWF22_07035; purine-nucleoside/S-methyl-5'-thioadenosine phosphorylase / adenosine deaminase: pgeF.
Cobalt-sirohydrochlorin <=> Cobalt-factor III. Cobalt-sirohydrochlorin + S-Adenosyl-L-methionine <=> Cobalt-factor III + S-Adenosyl-L-homocysteine (R05808, EC 2.1.1.151). Catalysed by precorrin-2 C20-methyltransferase / precorrin-3B C17-methyltransferase: NWF22_22445.
Cobalt-precorrin 4 <=> Cobalt-precorrin 5A. Cobalt-precorrin 4 + S-Adenosyl-L-methionine <=> Cobalt-precorrin 5A + S-Adenosyl-L-homocysteine (R05810, EC 2.1.1.271). Catalysed by precorrin-4/cobalt-precorrin-4 C11-methyltransferase: cobM.
Cobalt-precorrin 6 <=> Cobalt-dihydro-precorrin 6. Cobalt-precorrin 6 + NADH + H+ <=> Cobalt-dihydro-precorrin 6 + NAD+ (R05812, EC 1.3.1.106). Catalysed by precorrin-6A/cobalt-precorrin-6A reductase: NWF22_22440.
Cobalt-dihydro-precorrin 6 <=> Cobalt-precorrin 7. Cobalt-dihydro-precorrin 6 + S-Adenosyl-L-methionine <=> Cobalt-precorrin 7 + S-Adenosyl-L-homocysteine + CO2 (R07774, EC 2.1.1.196). Catalysed by precorrin-6B C5,15-methyltransferase / cobalt-precorrin-6B C5,C15-methyltransferase: cbiE.
Cobalt-precorrin 7 <=> Cobalt-precorrin 8. Cobalt-precorrin 7 + S-Adenosyl-L-methionine <=> Cobalt-precorrin 8 + S-Adenosyl-L-homocysteine (R07775, EC 2.1.1.289). Catalysed by precorrin-6B C5,15-methyltransferase / cobalt-precorrin-6B C5,C15-methyltransferase: cbiE.
Cobalt-precorrin 8 <=> Cobyrinate (R05814, EC 5.4.99.60). Catalysed by precorrin-8X/cobalt-precorrin-8 methylmutase: NWF22_22450.
Cobyrinate <=> Cob(II)yrinate a,c diamide. Cobyrinate + 2 L-Glutamine + 2 ATP + 2 H2O <=> Cob(II)yrinate a,c diamide + 2 L-Glutamate + 2 ADP + 2 Orthophosphate (R05815, EC 6.3.5.11). Catalysed by cobyrinic acid a,c-diamide synthase: NWF22_20755.
Dolichyl phosphate D-mannose + [Protein]-L-serine <=> (Man)1 (Ser/Thr)1. Dolichyl phosphate D-mannose + [Protein]-L-serine <=> Dolichyl phosphate + G13027 (R07620, EC 2.4.1.109). Catalysed by dolichyl-phosphate-mannose-protein mannosyltransferase: NWF22_17990.
